AGORA2 Salmonella enterica subsp enterica serovar Dublin str 3246: Nucleotide interconversion
Organism: Salmonella enterica subsp enterica serovar Dublin str 3246
75 reactions and 43 genes.

- 2,3-cyclic UMP(1-) + H2O -> 3-UMP(2-) + H+ in the cytosol. 2,3-Cyclic UMP 3-nucleotidohydrolase (EC 3.1.4.16), encoded by SD3246_RS28230.
- 2,3-Cyclic CMP + H2O -> 3-cmp + H+ in the cytosol. 2,3-Cyclic CMP 3-nucleotidohydrolase (EC 3.1.4.16), encoded by SD3246_RS28230.
- 2,3-Cyclic AMP + H2O -> 3-AMP(2-) + H+ in the cytosol. 2,3-Cyclic AMP 3-nucleotidohydrolase (EC 3.1.4.16), encoded by SD3246_RS28230.
- 2,3-Cyclic GMP + H2O -> 3-GMP + H+ in the cytosol. 2,3-Cyclic GMP 3-nucleotidohydrolase (EC 3.1.4.16), encoded by SD3246_RS28230.
- AMP + ATP <-> 2 ADP in the cytosol. Adenylate Kinase (EC 2.7.4.3), encoded by 909945.3.520_17.peg.
- AMP + triphosphate(5-) <-> ADP + Diphosphate in the cytosol. adenylate kinase (Inorganic triphosphate) (EC 2.7.4.3), encoded by SD3246_RS10110.
- AMP + GTP <-> ADP + GDP in the cytosol. Adentylate Kinase (GTP) (EC 2.7.4.10, 2.7.4.4), encoded by 909945.3.520_17.peg.
- ATP -> 3,5-cyclic AMP(1-) + Diphosphate in the cytosol. Adenylate Cyclase (EC 4.6.1.1), encoded by (SD3246_RS22830 or SD3246_RS26165) or (SD3246_RS26165 or SD3246_RS22830).
- ADPribose + H2O -> AMP + 2 H+ + alpha-D-Ribose 5-phosphate in the cytosol. ADPribose Diphosphatase (EC 3.6.1.13), encoded by SD3246_RS22745.
- AMP + H2O -> Adenine + alpha-D-Ribose 5-phosphate in the cytosol. AMP nucleosidase (EC 3.2.2.4), encoded by SD3246_RS17635.
- Adenosine + phosphate <-> Adenine + alpha-D-Ribose 1-phosphate in the cytosol. Purine-Nucleoside Phosphorylase (Adenosine) (EC 2.4.2.1), encoded by SD3246_RS28925 or SD3246_RS19540.
- phosphate + xanthosine <-> alpha-D-Ribose 1-phosphate + Xanthine in the cytosol. Purine-Nucleoside Phosphorylase (Xanthosine) (EC 2.4.2.-, 2.4.2.1), encoded by SD3246_RS28925 or SD3246_RS19540.
- P(1),P(4)-bis(5-adenosyl) tetraphosphate(4-) + H2O -> 2 ADP + 2 H+ in the cytosol. Ap4A hydrolase (EC 3.6.1.41), encoded by SD3246_RS08230.
- H2O + adenosine 3,5-bismonophosphate(4-) -> AMP + phosphate in the cytosol. 3, 5-Bisphosphate Nucleotidase (EC 3.1.3.7, 3.1.3.97), encoded by SD3246_RS28235.
- ATP + Cytidine -> ADP + CMP + H+ in the cytosol. ATPcytidine 5-Phosphotransferase (EC 2.7.1.213, 2.7.1.48), encoded by SD3246_RS18195.
- Cytidine + GTP -> CMP + GDP + H+ in the cytosol. cytidine kinase (GTP) (EC 2.7.1.213, 2.7.1.48), encoded by SD3246_RS18195.
- ATP + CMP <-> ADP + CDP in the cytosol. Cytidylate Kinase (CMP) (EC 2.7.4.14, 2.7.4.25), encoded by SD3246_RS12330.
- AMP + CTP <-> ADP + CDP in the cytosol. adenylate kinase (CTP), encoded by 909945.3.520_17.peg.
- ATP + CDP <-> ADP + CTP in the cytosol. Nucleoside-Diphosphate Kinase (ATP:CDP) (EC 2.7.4.6), encoded by SD3246_RS20005.
- CTP + H2O + H+ -> Ammonium + UTP in the cytosol. dCTP deaminase (EC 3.5.4.13), encoded by SD3246_RS18190.
- ATP + Ammonium + UTP -> ADP + CTP + 2 H+ + phosphate in the cytosol. CTP Synthase (NH3) (EC 6.3.4.2), encoded by SD3246_RS21605.
- CTP + Reduced thioredoxin -> dCTP + H2O + Oxidized thioredoxin in the cytosol. ribonucleoside-triphosphate reductase (CTP) (EC 1.17.4.2), encoded by SD3246_RS28375.
- AMP + dCTP <-> ADP + dCDP in the cytosol. adenylate kinase (dCTP), encoded by 909945.3.520_17.peg.
- ATP + dCMP <-> ADP + dCDP in the cytosol. Cytidylate Kinase (dCMP) (EC 2.7.4.13, 2.7.4.14, 2.7.4.25), encoded by SD3246_RS12330.
- ATP + dCDP <-> ADP + dCTP in the cytosol. Nucleoside-Diphosphate Kinase (ATP:dCDP) (EC 2.7.4.6), encoded by SD3246_RS20005.
- dCTP + H2O + H+ -> dUTP + Ammonium in the cytosol. dCTP deaminase (EC 3.5.4.13), encoded by SD3246_RS18190.
- AMP + dUTP <-> ADP + dUDP in the cytosol. adenylate kinase (dUTP), encoded by 909945.3.520_17.peg.
- ATP + dUDP <-> ADP + dUTP in the cytosol. Nucleoside-Diphosphate Kinase (ATP:dUDP) (EC 2.7.4.6), encoded by SD3246_RS20005.
- Cytidine + UTP -> CMP + H+ + UDP in the cytosol. UTPcytidine 5-phosphotransferase (EC 2.7.1.48), encoded by SD3246_RS18195.
- ATP + UDP <-> ADP + UTP in the cytosol. Nucleoside-Diphosphate Kinase (ATP:UDP) (EC 2.7.4.6), encoded by 909945.3.2837_16.peg.
- Reduced thioredoxin + UTP -> dUTP + H2O + Oxidized thioredoxin in the cytosol. ribonucleoside-triphosphate reductase (UTP) (EC 1.17.4.2), encoded by SD3246_RS28375.
- AMP + UTP <-> ADP + UDP in the cytosol. Uridine triphosphate:AMP phosphotransferase (EC 2.7.4.10), encoded by 909945.3.520_17.peg.
- CDP + Reduced thioredoxin -> dCDP + H2O + Oxidized thioredoxin in the cytosol. Ribonucleoside-Diphosphate Reductase (CDP) (EC 1.17.4.1), encoded by SD3246_RS18825 or (SD3246_RS20895 and SD3246_RS20905 and SD3246_RS20900) or SD3246_RS18820.
- ATP + dGMP <-> ADP + dGDP in the cytosol. Deoxyguanylate Kinase (dGMP:ATP) (EC 2.7.4.12, 2.7.4.13, 2.7.4.8), encoded by SD3246_RS25330.
- AMP + dGTP <-> ADP + dGDP in the cytosol. adenylate kinase (dGTP), encoded by 909945.3.520_17.peg.
- ATP + dGDP <-> ADP + dGTP in the cytosol. Nucleoside-Diphosphate Kinase (ATP:dGDP) (EC 2.7.4.6), encoded by SD3246_RS20005.
- ATP + Deoxyuridine -> ADP + dUMP + H+ in the cytosol. Deoxyuridine Kinase (ATP:Deoxyuridine) (EC 2.7.1.145, 2.7.1.21), encoded by SD3246_RS14460.
- dUMP + 5,10-Methylenetetrahydrofolate -> 7,8-Dihydrofolate + dTMP in the cytosol. Thymidylate Synthase (EC 2.1.1.45), encoded by 909945.3.3249_20.peg.
- ATP + dTMP -> ADP + dTDP in the cytosol. DTMP Kinase (EC 2.7.4.12, 2.7.4.13, 2.7.4.9), encoded by SD3246_RS16955.
- AMP + dTTP <-> ADP + dTDP in the cytosol. adenylate kinase (dTTP), encoded by 909945.3.520_17.peg.
- ATP + dTDP <-> ADP + dTTP in the cytosol. Nucleoside-Diphosphate Kinase (ATP:dTDP) (EC 2.7.4.6), encoded by SD3246_RS20005.
- Deoxyuridine + phosphate <-> 2-Deoxy-D-ribose 1-phosphate + uracil in the cytosol. Deoxyuridine Phosphorylase (EC 2.4.2.1, 2.4.2.2, 2.4.2.3, 2.4.2.4), encoded by SD3246_RS28925.
- Guanosine 3-diphosphate 5-triphosphate + H2O -> H+ + phosphate + Guanosine 3,5-bis(diphosphate) in the cytosol. guanosine-5-triphosphate,3-diphosphate diphosphatase (EC 3.6.1.40), encoded by SD3246_RS26045.
- H2O + Guanosine 3,5-bis(diphosphate) -> GDP + Diphosphate in the cytosol. guanosine-3,5-bis(diphosphate) 3-diphosphatase (EC 3.1.7.2), encoded by SD3246_RS25340 or SD3246_RS21645.
- H2O + Inosine -> Hypoxanthine + D-ribose in the cytosol. Inosine hydrolase (EC 3.2.2.8), encoded by SD3246_RS08070.
- ATP + GDP <-> ADP + GTP in the cytosol. Nucleoside-Diphosphate Kinase (ATP:GDP) (EC 2.7.4.6), encoded by SD3246_RS20005.
- dAMP(2-) + H2O -> 2-deoxyadenosine + phosphate in the cytosol. 5-Nucleotidase (dAMP) (EC 3.1.3.5, 3.1.3.89), encoded by SD3246_RS10140 or SD3246_RS26925 or SD3246_RS07995.
- 2-deoxyadenosine + H2O + H+ -> Deoxyinosine + Ammonium in the cytosol. Deoxyadenosine Deaminase (EC 3.5.4.4), encoded by SD3246_RS15715.
- AMP + H2O -> Adenosine + phosphate in the cytosol. 5-Nucleotidase (AMP) (EC 3.1.3.5), encoded by SD3246_RS10140 or SD3246_RS26925 or SD3246_RS07995.
- dGMP + H2O -> Deoxyguanosine + phosphate in the cytosol. 5-Nucleotidase (dGMP) (EC 3.1.3.5, 3.1.3.89), encoded by SD3246_RS26925 or SD3246_RS10140 or SD3246_RS07995.
- ADP + Reduced thioredoxin -> dADP + H2O + Oxidized thioredoxin in the cytosol. Ribonucleoside-Diphosphate Reductase (ADP) (EC 1.17.4.1), encoded by SD3246_RS18825 or (SD3246_RS20905 and SD3246_RS20900 and SD3246_RS20895) or SD3246_RS18820.
- AMP + dATP <-> ADP + dADP in the cytosol. adenylate kinase (dATP), encoded by 909945.3.520_17.peg.
- dATP + GMP <-> dADP + GDP in the cytosol. guanylate kinase (GMPdATP) (EC 2.7.4.8), encoded by SD3246_RS25330.
- ATP + dADP <-> ADP + dATP in the cytosol. Nucleoside-Diphosphate Kinase (ATP:dADP) (EC 2.7.4.6), encoded by SD3246_RS20005.
- ATP + dAMP(2-) <-> ADP + dADP in the cytosol. ATP:AMP Phosphotransferase Ec:2.7.4.11, encoded by SD3246_RS10110.
- GDP + Reduced thioredoxin -> dGDP + H2O + Oxidized thioredoxin in the cytosol. Ribonucleoside-Diphosphate Reductase (GDP) (EC 1.17.4.1), encoded by SD3246_RS18825 or (SD3246_RS20905 and SD3246_RS20900 and SD3246_RS20895) or SD3246_RS18820.
- Reduced thioredoxin + UDP -> dUDP + H2O + Oxidized thioredoxin in the cytosol. Ribonucleoside-Diphosphate Reductase (UDP) (EC 1.17.4.1), encoded by SD3246_RS18825 or (SD3246_RS20895 and SD3246_RS20900 and SD3246_RS20905) or SD3246_RS18820.
- ATP + Reduced thioredoxin -> dATP + H2O + Oxidized thioredoxin in the cytosol. ribonucleoside-triphosphate reductase (ATP) (EC 1.17.4.2), encoded by SD3246_RS28375.
- GTP + Reduced thioredoxin -> dGTP + H2O + Oxidized thioredoxin in the cytosol. ribonucleoside-triphosphate reductase (GTP) (EC 1.17.4.2), encoded by SD3246_RS28375.
- ATP + H+ + sulfate -> 5-adenylyl sulfate(2-) + Diphosphate in the cytosol. Sulfate Adenylyltransferase (EC 2.7.7.4), encoded by 909945.3.3168_9.peg or 909945.3.3169_10.peg.
- 5-adenylyl sulfate(2-) + ATP -> ADP + H+ + Phosphoadenosine phosphosulfate in the cytosol. Adenylyl-Sulfate Kinase (EC 2.7.1.25), encoded by 909945.3.3167.peg.
- ATP + Thymidine -> ADP + dTMP + H+ in the cytosol. Thymidine Kinase (ATP:Thymidine) (EC 2.7.1.145, 2.7.1.21), encoded by SD3246_RS14460.
- ATP + UMP <-> ADP + UDP in the cytosol. UMP Kinase (EC 2.7.4.14, 2.7.4.22, 2.7.4.4), no gene assigned.
- L-aspartate + GTP + IMP -> N6-(1,2-Dicarboxyethyl)-AMP + GDP + 2 H+ + phosphate in the cytosol. Adenylosuccinate Synthase (EC 6.3.4.4), encoded by 909945.3.4626.peg.
- Cytidine + ITP(3-) -> CMP + H+ + IDP(3-) in the cytosol. ITPcytidine 5-phosphotransferase (EC 2.7.4.14), encoded by SD3246_RS12330.
- ATP + IDP(3-) <-> ADP + ITP(3-) in the cytosol. Nucleoside-Diphosphate Kinase (ATP:IDP) (EC 2.7.4.6), encoded by SD3246_RS20005.
- ATP + GMP <-> ADP + GDP in the cytosol. Guanylate Kinase (GMP:ATP) (EC 2.7.4.8), encoded by SD3246_RS25330.
- GMP + 2 H+ + NADPH -> IMP + NADP+ + Ammonium in the cytosol. GMP Reductase (EC 1.7.1.7), encoded by 909945.3.150.peg.
- H2O + IMP + NAD+ -> H+ + NADH + Xanthosine 5-phosphate in the cytosol. IMP Dehydrogenase (EC 1.1.1.205), encoded by 909945.3.2817_19.peg.
- ATP + L-glutamine + H2O + Xanthosine 5-phosphate -> AMP + L-glutamate + GMP + 2 H+ + Diphosphate in the cytosol. GMP Synthase (EC 6.3.5.2), encoded by 909945.3.2818_17.peg.
- GMP + H2O -> Guanosine + phosphate in the cytosol. 5-Nucleotidase (GMP) (EC 3.1.3.5), encoded by SD3246_RS07995 or SD3246_RS10140 or SD3246_RS26925.
- Guanosine + H2O -> Guanine + D-ribose in the cytosol. Guanosine ribohydrolase (EC 3.2.2.1), encoded by SD3246_RS08070.
- ATP + Guanosine -> ADP + GMP + H+ in the cytosol. guanosine kinase (EC 2.7.1.73), encoded by SD3246_RS10125.
- H2O + Xanthosine 5-phosphate -> phosphate + xanthosine in the cytosol. 5-Nucleotidase (XMP) (EC 3.1.3.5), encoded by SD3246_RS26925 or SD3246_RS10140 or SD3246_RS07995.
- H2O + xanthosine -> D-ribose + Xanthine in the cytosol. Xanthosine hydrolase (EC 3.2.2.8), encoded by SD3246_RS08070.